Arginine and proline metabolism in Gardnerella vaginalis
Subsystem of 2702.497 (emmamglass/bacterialvaginosis_interactions), a genome-scale metabolic model of Gardnerella vaginalis. It holds 12 reactions and 9 genes.
The model file names no subsystems; reactions are grouped by the subsystem or pathway that their identifiers have in BiGG, VMH, KEGG or MetaCyc, so a group may be only a fragment of its pathway.
Identifiers like lagg:B0E33_10030 are KEGG genes, often of other species, which seem to stand in for this genome's matching genes.

- 4-Guanidinobutanamide + H2O -> 4-Guanidinobutanoate + NH3 in the cytosol. 4-Guanidinobutanamide amidohydrolase (EC 3.5.1.4), encoded by lagg:B0E33_10030.
- trans-4-Hydroxy-L-proline + NAD <-> 3-Hydroxy-L-1-pyrroline-5-carboxylate + NADH + 2 H+ in the cytosol. HPROa (EC 1.5.1.2), encoded by gva:HMPREF0424_0647.
- NADP + trans-4-Hydroxy-L-proline <-> NADPH + 2 H+ + 3-Hydroxy-L-1-pyrroline-5-carboxylate in the cytosol. L-hydroxyproline dehydrogenase (NADP) (EC 1.5.1.2), encoded by gva:HMPREF0424_0647.
- Acetyl-CoA + Putrescine -> N-Acetylputrescine + CoA + H+ in the cytosol. Acetyl-Coa:Putrescine N-Acetyltransferase (EC 2.3.1.57), encoded by vmi:AL543_00640.
- Ornithine -> L-Proline + NH3 in the cytosol. L-Ornithine Ammonia-Lyase (Cyclizing; L-Proline-Forming) (EC 4.3.1.12), encoded by car:cauri_1343.
- L-Proline + NADP <-> 1-Pyrroline-5-carboxylate + NADPH + 2 H+ in the cytosol. 1-pyrroline-5-carboxylate reductase (EC 1.5.1.2), encoded by gva:HMPREF0424_0647.
- NAD + L-Proline <-> NADH + 2 H+ + 1-Pyrroline-5-carboxylate in the cytosol. 1-pyrroline-5-carboxylate reductase (EC 1.5.1.2), encoded by gva:HMPREF0424_0647.
- L-Proline -> D-Proline in the cytosol. Proline Racemase (EC 5.1.1.4), encoded by hdi:HDIA_0807.
- gamma-L-Glutamylputrescine + H2O + O2 -> gamma-glutamyl-gamma-butyraldehyde + H2O2 + NH3 in the cytosol. rxn05124 (EC 1.4.3.-, 1.4.3.M3), encoded by bac:BamMC406_5161.
- Creatinine + H2O <-> Creatine in the cytosol. Creatinine amidohydrolase (EC 3.5.2.10), encoded by crs:FQB35_12790.
- ATP + L-Glutamate <-> ADP + L-Glutamyl 5-phosphate in the cytosol. ATP-L-glutamate 5-phosphotransferase (EC 2.7.2.11), encoded by gva:HMPREF0424_1221.
- L-Glutamyl 5-phosphate + NADPH + H+ -> L-Glutamate5-semialdehyde + NADP + Phosphate in the cytosol. Glutamate-5-Semialdehyde Dehydrogenase, Glyoxysome (EC 1.2.1.41), encoded by gva:HMPREF0424_1018.